Pathway: Oxidative phosphorylation - Streptomyces sp. BRB040
KEGG pathway stbr00190
Organism: Streptomyces sp. BRB040 (Prokaryotes > Bacteria > Actinomycetota > Streptomyces)
Projected from a reference pathway through KEGG orthologs, so not all of it need apply to this organism.
Only part of this genome's gene assignments is listed here.
Class: Metabolism > Energy metabolism

Reactions:
* Ubiquinone + NADH + H+ => Ubiquinol + NAD+. Ubiquinone + NADH + H+ + 4 H+ <=> Ubiquinol + NAD+ + 4 H+ (R11945, EC 7.1.1.2). Catalysed by NADH-quinone oxidoreductase subunit B: ABDE16_15545; NADH-quinone oxidoreductase subunit D: ABDE16_15535; NADH-quinone oxidoreductase subunit E: nuoE (ABDE16_15530); NADH-quinone oxidoreductase subunit J: ABDE16_15505; NADH-quinone oxidoreductase subunit K: nuoK (ABDE16_15340), nuoK (ABDE16_15500); NADH-quinone oxidoreductase subunit N: ABDE16_15325.

Other genes on the map:
* cydB (ABDE16_30575): cytochrome bd ubiquinol oxidase subunit II [K00426; EC 7.1.1.7]
* atpB (ABDE16_11520): F-type H+-transporting ATPase subunit a [K02108]
* atpE (ABDE16_11515): F-type H+-transporting ATPase subunit c [K02110]
* atpA (ABDE16_11500): F-type H+/Na+-transporting ATPase subunit alpha [K02111; EC 7.1.2.2, 7.2.2.1]
* atpD (ABDE16_11490): F-type H+/Na+-transporting ATPase subunit beta [K02112; EC 7.1.2.2, 7.2.2.1]
* ctaD (ABDE16_26365): cytochrome c oxidase subunit I [K02274; EC 7.1.1.9]
* ctaD (ABDE16_34775): cytochrome c oxidase subunit I [K02274; EC 7.1.1.9]
* ctaD (ABDE16_36775): cytochrome c oxidase subunit I [K02274; EC 7.1.1.9]
* coxB (ABDE16_26360): cytochrome c oxidase subunit II [K02275; EC 7.1.1.9]

Modules complete in this genome:
* NADH:quinone oxidoreductase, prokaryotes (M00144)
* Cytochrome c oxidase, prokaryotes (M00155)
* F-type ATPase, prokaryotes and chloroplasts (M00157)
